One carbon pool by folate in Lactobacillus acidophilus
Subsystem of Lactobacillus acidophilus strain P2 (Tjmoutinho/Lactobacillus), a genome-scale metabolic model of Lactobacillus acidophilus. It holds 10 reactions and 7 genes.
The model file names no subsystems; reactions are grouped by the subsystem or pathway that their identifiers have in BiGG, VMH, KEGG or MetaCyc, so a group may be only a fragment of its pathway.

1. 5,10-methylenetetrahydrofolate:NADP+ oxidoreductase, EC 1.5.1.5
   NADP + 5-10-Methylenetetrahydrofolate ⇌ NADPH + 5-10-Methenyltetrahydrofolate  (cytosol)
   Genes: 1579__SBML_DOTUSBML_DOT__peg_._1427 and 1579__SBML_DOTUSBML_DOT__peg_._1427

2. 5,10-Methenyltetrahydrofolate 5-hydrolase(decyclizing), EC 3.5.4.9
   H2O + 5-10-Methenyltetrahydrofolate ⇌ H+ + 10-Formyltetrahydrofolate  (cytosol)
   Genes: (1579__SBML_DOTUSBML_DOT__peg_._1713 or 1579__SBML_DOTUSBML_DOT__peg_._383) or (1579__SBML_DOTUSBML_DOT__peg_._1427 and 1579__SBML_DOTUSBML_DOT__peg_._1427)

3. Formate:tetrahydrofolate ligase (ADP-forming), EC 6.3.4.3
   ATP + Formate + Tetrahydrofolate ⇌ ADP + Phosphate + 10-Formyltetrahydrofolate  (cytosol)
   Genes: 1579__SBML_DOTUSBML_DOT__peg_._1713 or 1579__SBML_DOTUSBML_DOT__peg_._383

4. rxn03005, EC 2.1.2.2
   2 H+ + Tetrahydrofolate + N-Formyl-GAR ⇌ H2O + 5-10-Methenyltetrahydrofolate + GAR  (cytosol)
   Genes: 1579__SBML_DOTUSBML_DOT__peg_._1704

5. S-Aminomethyldihydrolipoylprotein:(6S)-tetrahydrofolate aminomethyltransferase (ammonia-forming), EC 2.1.2.10
   H2O + 5-10-Methenyltetrahydrofolate ⇌ H+ + 5-Formyltetrahydrofolate  (cytosol)
   Genes: 1579__SBML_DOTUSBML_DOT__peg_._1704

6. 5-Formyltetrahydrofolate:L-glutamate N-formiminotransferase, EC 2.1.2.5
   L-Glutamate + 5-Formyltetrahydrofolate ⇌ H+ + Tetrahydrofolate + N-Formyl-L-glutamate  (cytosol)
   Genes: 1579__SBML_DOTUSBML_DOT__peg_._1437

7. 5,6,7,8-Tetrahydrofolate:NADP+ oxidoreductase, EC 1.5.1.3
   NADP + Tetrahydrofolate ⇌ NADPH + H+ + Dihydrofolate  (cytosol)
   Genes: 1579__SBML_DOTUSBML_DOT__peg_._136

8. Dihydrofolate:NADP+ oxidoreductase, EC 1.5.1.3
   NADP + Dihydrofolate ⇌ NADPH + H+ + Folate  (cytosol)
   Genes: 1579__SBML_DOTUSBML_DOT__peg_._136

9. 5-Formyltetrahydrofolate cyclo-ligase (ADP-forming), EC 6.3.3.2
   ATP + 5-Formyltetrahydrofolate → ADP + Phosphate + 5-10-Methenyltetrahydrofolate  (cytosol)
   Genes: 1579__SBML_DOTUSBML_DOT__peg_._1659

10. 5-methyltetrahydrofolate:NADP+ oxidoreductase, EC 1.5.1.20
   NADPH + H+ + 5-10-Methylenetetrahydrofolate → NADP + 5-Methyltetrahydrofolate  (cytosol)

Genes: 1579__SBML_DOTUSBML_DOT__peg_._1427, 1579__SBML_DOTUSBML_DOT__peg_._1437, 1579__SBML_DOTUSBML_DOT__peg_._1713, 1579__SBML_DOTUSBML_DOT__peg_._383, 1579__SBML_DOTUSBML_DOT__peg_._1659, 1579__SBML_DOTUSBML_DOT__peg_._1704, 1579__SBML_DOTUSBML_DOT__peg_._136